Path2Models BMID000000141238: Tetracycline biosynthesis
Organism: Bacillus cereus subsp. cytotoxis (strain NVH 391-98)
1 reaction and 6 genes.
The model assigns no subsystems; reactions are grouped by the KEGG pathway of their KEGG reaction, so a group may be only a fragment of its pathway. Arrows are two-way because the pipeline did not curate directions.

1. Acetyl-CoA:carbon-dioxide ligase (ADP-forming) (MNXR358_i), EC 6.4.1.2
   H(+) + malonyl-CoA(5-) + ADP + phosphate <-> acetyl-CoA(4-) + ATP + bicarbonate  (intracellular)
   Genes: BCER98_RS09330 [Bcer98_1803] or BCER98_RS09335 [Bcer98_1804] or accC [Bcer98_2877] or accB [Bcer98_2878] or accA [Bcer98_3284] or accD [Bcer98_3285]

Genes: BCER98_RS09330, BCER98_RS09335, accC, accB, accA, accD